CoA synthesis in Lactobacillus plantarum JDM1
Subsystem of AGORA 1.03 Lactobacillus plantarum JDM1, a genome-scale metabolic model of Lactobacillus plantarum JDM1. It holds 8 reactions and 8 genes.

1. acyl-carrier protein synthase, EC 2.7.8.7
   apoprotein + CoA -> acyl carrier protein + H+ + adenosine 3,5-bismonophosphate(4-)  (cytosol)
   Genes: 644042.15.peg.427

2. 2 dehydropantoate 2 reductase
   2-Dehydropantoate + H+ + NADPH <-> NADP+ + (R)-Pantoate  (cytosol)
   Genes: 644042.15.peg.2312 or 644042.15.peg.2102 or 644042.15.peg.305

3. Pantothenate Kinase, EC 2.7.1.33
   ATP + (R)-Pantothenate -> D-4-Phosphopantothenate + ADP + H+  (cytosol)
   Genes: 644042.15.peg.774

4. Phosphopantothenate-Cysteine Ligase, EC 6.3.2, 6.3.2.5
   D-4-Phosphopantothenate + ATP + L-cysteine -> N-((R)-4-Phosphopantothenoyl)-L-cysteine + AMP + H+ + Diphosphate  (cytosol)
   Genes: 644042.15.peg.1388

5. Phosphopantothenoylcysteine Decarboxylase, EC 4.1.1.36
   N-((R)-4-Phosphopantothenoyl)-L-cysteine + H+ -> CO2 + Pantetheine 4-phosphate  (cytosol)
   Genes: 644042.15.peg.1388 and 644042.15.peg.1388

6. Phosphopantetheine Adenylyltransferase (Ec 2.7.7.3)
   ATP + H+ + Pantetheine 4-phosphate -> Dephospho-CoA + Diphosphate  (cytosol)
   Genes: 644042.15.peg.1835

7. Dephospho Coenzyme A Kinase, EC 2.7.1.24
   ATP + Dephospho-CoA -> ADP + CoA + H+  (cytosol)
   Genes: 644042.15.peg.1295

8. (R)-4-Phosphopantothenate:L-Cysteine Ligase Ec:6.3.2.5
   D-4-Phosphopantothenate + CTP + L-cysteine -> N-((R)-4-Phosphopantothenoyl)-L-cysteine + CMP + H+ + Diphosphate  (cytosol)
   Genes: 644042.15.peg.1388